A KEGG organism pathway
Organism: Gluconobacter sphaericus (Prokaryotes > Bacteria > Alphaproteobacteria > Gluconobacter) (part 2 of 2)
Projected from a reference pathway through KEGG orthologs, so not all of it need apply to this organism.

## Further reactions
Acyl-carrier protein + Malonyl-CoA <=> Malonyl-[acyl-carrier protein]. Malonyl-CoA + Acyl-carrier protein <=> CoA + Malonyl-[acyl-carrier protein] (R01626, EC 2.3.1.39). Catalysed by [acyl-carrier-protein] S-malonyltransferase: fabD (IGS75_11560).
Acetyl-CoA <=> Malonyl-CoA. ATP + Acetyl-CoA + HCO3- <=> ADP + Orthophosphate + Malonyl-CoA (R00742, EC 6.4.1.2). Catalysed by acetyl-CoA carboxylase, biotin carboxylase subunit: accC (IGS75_02660), accC (IGS75_07620); acetyl-CoA carboxylase carboxyl transferase subunit alpha: IGS75_10345; acetyl-CoA carboxylase carboxyl transferase subunit beta: IGS75_06630; acetyl-CoA carboxylase biotin carboxyl carrier protein: IGS75_02665, IGS75_07615.
Acetate <=> Acetyl-CoA. ATP + Acetate + CoA <=> AMP + Diphosphate + Acetyl-CoA (R00235, EC 6.2.1.1). Catalysed by acetyl-CoA synthetase: acs (IGS75_02555).
cis-beta-D-Glucosyl-2-hydroxycinnamate <=> cis-2-Hydroxycinnamate. cis-beta-D-Glucosyl-2-hydroxycinnamate + H2O <=> cis-2-Hydroxycinnamate + D-Glucose (R04998, EC 3.2.1.21). Catalysed by beta-glucosidase: IGS75_12370.
Malonyl-CoA <=> Dodecanoyl-[acyl-carrier protein]. Malonyl-CoA + Acetyl-CoA <=> Dodecanoyl-[acyl-carrier protein] (R11671). Catalysed by 3-oxoacyl-[acyl-carrier protein] reductase: IGS75_03260, IGS75_03385, IGS75_08920, fabG (IGS75_11565); enoyl-[acyl-carrier protein] reductase I: fabI (IGS75_11320); [acyl-carrier-protein] S-malonyltransferase: fabD.
L-Aspartate <=> Oxaloacetate. L-Aspartate + 2-Oxoglutarate <=> Oxaloacetate + L-Glutamate (R00355, EC 2.6.1.1). Catalysed by aspartate aminotransferase: IGS75_01135, IGS75_01140, IGS75_07630.
Pyruvate <=> Phosphoenolpyruvate. ATP + Pyruvate <=> ADP + Phosphoenolpyruvate (R00200, EC 2.7.1.40). Catalysed by pyruvate kinase: pyk (IGS75_12715).
Pyruvate <=> Acetyl-CoA. Pyruvate + CoA + NAD+ <=> Acetyl-CoA + CO2 + NADH + H+ (R00209, EC 1.2.1.104). Catalysed by pyruvate dehydrogenase E1 component subunit alpha: pdhA (IGS75_12920); pyruvate dehydrogenase E1 component subunit beta: IGS75_12925; dihydrolipoyl dehydrogenase: lpdA; pyruvate dehydrogenase E2 component (dihydrolipoyllysine-residue acetyltransferase): IGS75_12930.
4-Coumarate <=> 4-Hydroxystyrene. 4-Coumarate <=> 4-Hydroxystyrene + CO2 (R02952, EC 4.1.1.102). Catalysed by flavin prenyltransferase: IGS75_08625.
3,4-Dihydroxy-L-phenylalanine <=> Dopamine. 3,4-Dihydroxy-L-phenylalanine <=> Dopamine + CO2 (R02080, EC 4.1.1.28). Catalysed by aromatic-L-amino-acid/L-tryptophan decarboxylase: IGS75_00270.
L-Tyrosine <=> 3-(4-Hydroxyphenyl)pyruvate. L-Tyrosine + 2-Oxoglutarate <=> 3-(4-Hydroxyphenyl)pyruvate + L-Glutamate (R00734, EC 2.6.1.1, 2.6.1.9). Catalysed by aspartate aminotransferase: IGS75_01135, IGS75_01140, IGS75_07630; histidinol-phosphate aminotransferase: IGS75_06545, IGS75_09900, IGS75_12745.
L-Tyrosine <=> Tyramine. L-Tyrosine <=> Tyramine + CO2 (R00736, EC 4.1.1.28). Catalysed by aromatic-L-amino-acid/L-tryptophan decarboxylase: IGS75_00270.
Dimethylallyl diphosphate <=> tRNA containing 6-isopentenyladenosine. Dimethylallyl diphosphate + tRNA adenine <=> Diphosphate + tRNA containing 6-isopentenyladenosine (R01122, EC 2.5.1.75). Catalysed by tRNA dimethylallyltransferase: miaA (IGS75_06095).
Dimethylallyl diphosphate <=> 1-Hydroxy-2-methyl-2-butenyl 4-diphosphate. Dimethylallyl diphosphate + 2 Oxidized ferredoxin + H2O <=> 1-Hydroxy-2-methyl-2-butenyl 4-diphosphate + 2 Reduced ferredoxin + 2 H+ (R08210, EC 1.17.7.4). Catalysed by 4-hydroxy-3-methylbut-2-en-1-yl diphosphate reductase: ispH.
Diacetyl <=> (S)-Acetoin. Diacetyl + NADH + H+ <=> (S)-Acetoin + NAD+ (R09078, EC 1.1.1.304). Catalysed by meso-butanediol dehydrogenase / (S,S)-butanediol dehydrogenase / diacetyl reductase: IGS75_12600.
2-Oxoglutarate <=> Succinyl-CoA. 2-Oxoglutarate + CoA + NAD+ <=> Succinyl-CoA + CO2 + NADH + H+ (R08549, EC 1.2.1.105). Catalysed by 2-oxoglutarate dehydrogenase E1 component: IGS75_05335; dihydrolipoyl dehydrogenase: lpdA; 2-oxoglutarate dehydrogenase E2 component (dihydrolipoamide succinyltransferase): sucB (IGS75_06025).
L-Glutamate <=> 2-Oxoglutarate. 2 L-Glutamate + NADP+ <=> L-Glutamine + 2-Oxoglutarate + NADPH + H+ (R00114, EC 1.4.1.13). Catalysed by glutamate synthase (NADPH) large chain: gltB (IGS75_10655); glutamate synthase (NADPH) small chain: IGS75_10650.
L-Glutamate <=> L-Glutamyl 5-phosphate. ATP + L-Glutamate <=> ADP + L-Glutamyl 5-phosphate (R00239, EC 2.7.2.11). Catalysed by glutamate 5-kinase: IGS75_00900.
L-Glutamate <=> N-Acetyl-L-glutamate. Acetyl-CoA + L-Glutamate <=> CoA + N-Acetyl-L-glutamate (R00259, EC 2.3.1.1). Catalysed by glutamate N-acetyltransferase / amino-acid N-acetyltransferase: argJ (IGS75_09775).
N-Acetyl-L-glutamate <=> N-Acetyl-L-glutamate 5-phosphate. ATP + N-Acetyl-L-glutamate <=> ADP + N-Acetyl-L-glutamate 5-phosphate (R02649, EC 2.7.2.8). Catalysed by acetylglutamate kinase: argB (IGS75_10545).
Uroporphyrinogen I <=> Coproporphyrinogen I. Uroporphyrinogen I <=> Coproporphyrinogen I + 4 CO2 (R04972, EC 4.1.1.37). Catalysed by uroporphyrinogen decarboxylase: IGS75_05845.
Heme <=> Heme O. Heme + H2O + trans,trans-Farnesyl diphosphate <=> Heme O + Diphosphate (R07411, EC 2.5.1.141). Catalysed by heme o synthase: IGS75_10715.
3-Phospho-D-glycerate <=> 3-Phospho-D-glyceroyl phosphate. ATP + 3-Phospho-D-glycerate <=> ADP + 3-Phospho-D-glyceroyl phosphate (R01512, EC 2.7.2.3). Catalysed by phosphoglycerate kinase: IGS75_03325.
3-Phospho-D-glycerate <=> 3-Phosphonooxypyruvate. 3-Phospho-D-glycerate + NAD+ <=> 3-Phosphonooxypyruvate + NADH + H+ (R01513, EC 1.1.1.95). Catalysed by D-3-phosphoglycerate dehydrogenase / 2-oxoglutarate reductase: serA (IGS75_00335).
L-Serine <=> Pyruvate. L-Serine <=> Pyruvate + Ammonia (R00220, EC 4.3.1.17, 4.3.1.19). Catalysed by L-serine dehydratase: IGS75_04580; threonine dehydratase: IGS75_02125.
L-Serine <=> O-Phospho-L-serine. O-Phospho-L-serine + H2O <=> L-Serine + Orthophosphate (R00582, EC 3.1.3.3). Catalysed by phosphoserine phosphatase: serB (IGS75_06090).
O-Phospho-L-serine <=> 3-Phosphonooxypyruvate. O-Phospho-L-serine + 2-Oxoglutarate <=> 3-Phosphonooxypyruvate + L-Glutamate (R04173, EC 2.6.1.52). Catalysed by phosphoserine aminotransferase: IGS75_08425.
L-Cystathionine <=> L-Homocysteine. L-Cystathionine + H2O <=> L-Homocysteine + Ammonia + Pyruvate (R01286, EC 4.4.1.13). Catalysed by cysteine-S-conjugate beta-lyase: metC (IGS75_00345).
L-Homocysteine <=> L-Methionine. 5-Methyltetrahydrofolate + L-Homocysteine <=> Tetrahydrofolate + L-Methionine (R00946, EC 2.1.1.13). Catalysed by 5-methyltetrahydrofolate--homocysteine methyltransferase: metH (IGS75_11735).
2-(2'-Methylthio)ethylmalic acid <=> 3-(2'-Methylthio)ethylmalic acid (R08620, EC 4.2.1.170). Catalysed by 3-isopropylmalate/(R)-2-methylmalate dehydratase large subunit: leuC.
2-Oxo-5-methylthiopentanoic acid <=> Homomethionine. 2-Oxo-5-methylthiopentanoic acid + L-Amino acid <=> Homomethionine + 2-Oxo acid (R08622, EC 2.6.1.-). Catalysed by branched-chain amino acid aminotransferase: IGS75_02740, IGS75_10600.
L-Homocysteine <=> L-Methionine. 5-Methyltetrahydropteroyltri-L-glutamate + L-Homocysteine <=> Tetrahydropteroyltri-L-glutamate + L-Methionine (R04405, EC 2.1.1.14). Catalysed by 5-methyltetrahydropteroyltriglutamate--homocysteine methyltransferase: IGS75_12555.
2-Phospho-D-glycerate <=> Phosphoenolpyruvate. 2-Phospho-D-glycerate <=> Phosphoenolpyruvate + H2O (R00658, EC 4.2.1.11). Catalysed by enolase 1/2/3: eno (IGS75_12865).
2-Phospho-D-glycerate <=> 3-Phospho-D-glycerate (R01518, EC 5.4.2.12). Catalysed by 2,3-bisphosphoglycerate-independent phosphoglycerate mutase: IGS75_02150.
Ammonia <=> L-Glutamine. L-Glutamine + H2O <=> L-Glutamate + Ammonia (R00256, EC 3.5.1.2, 6.3.5.5). Catalysed by glutaminase: IGS75_11695; carbamoyl-phosphate synthase large subunit: carB; carbamoyl-phosphate synthase small subunit: carA; phosphoribosylformylglycinamidine synthase subunit PurQ / glutaminase: purQ (IGS75_12990).
L-Proline <=> (S)-1-Pyrroline-5-carboxylate. L-Proline + NAD+ <=> (S)-1-Pyrroline-5-carboxylate + NADH + H+ (R01248, EC 1.5.1.2). Catalysed by pyrroline-5-carboxylate reductase: IGS75_06340.
L-Proline <=> (S)-1-Pyrroline-5-carboxylate. L-Proline + NADP+ <=> (S)-1-Pyrroline-5-carboxylate + NADPH + H+ (R01251, EC 1.5.1.2). Catalysed by pyrroline-5-carboxylate reductase: IGS75_06340.
L-Proline <=> (S)-1-Pyrroline-5-carboxylate. L-Proline + Quinone <=> (S)-1-Pyrroline-5-carboxylate + Hydroquinone (R01253, EC 1.5.5.2). Catalysed by RHH-type transcriptional regulator, proline utilization regulon repressor / proline dehydrogenase / delta 1-pyrroline-5-carboxylate dehydrogenase: putA (IGS75_11920).
ATP + Glycerol <=> ADP + sn-Glycerol 3-phosphate (R00847, EC 2.7.1.30). Catalysed by glycerol kinase: glpK (IGS75_11820).
Phosphatidate <=> CDP-diacylglycerol. CDP-diacylglycerol + H2O <=> CMP + Phosphatidate (R01797, EC 3.6.1.26). Catalysed by CDP-diacylglycerol pyrophosphatase: IGS75_11060.
CDP-diacylglycerol <=> Phosphatidylserine. CDP-diacylglycerol + L-Serine <=> CMP + Phosphatidylserine (R01800, EC 2.7.8.8). Catalysed by CDP-diacylglycerol---serine O-phosphatidyltransferase: IGS75_01930.
Phosphatidylserine <=> Phosphatidylethanolamine. Phosphatidylserine <=> Phosphatidylethanolamine + CO2 (R02055, EC 4.1.1.65). Catalysed by phosphatidylserine decarboxylase: IGS75_01925.
Phosphatidate <=> CDP-diacylglycerol. CTP + Phosphatidate <=> Diphosphate + CDP-diacylglycerol (R01799, EC 2.7.7.41). Catalysed by phosphatidate cytidylyltransferase: IGS75_10465.
Phosphatidate <=> 1-Acyl-sn-glycerol 3-phosphate. Phosphatidate + CoA <=> 1-Acyl-sn-glycerol 3-phosphate + Acyl-CoA (R02241, EC 2.3.1.51). Catalysed by 1-acyl-sn-glycerol-3-phosphate acyltransferase: IGS75_01890.
Phosphatidylcholine <=> 1,2-Diacyl-sn-glycerol. Phosphatidylcholine + H2O <=> 1,2-Diacyl-sn-glycerol + Choline phosphate (R01312, EC 3.1.4.3). Catalysed by phospholipase C: IGS75_05575, IGS75_07960, IGS75_08790, IGS75_12155.
Phosphatidylethanolamine <=> 1,2-Diacyl-sn-glycerol. Phosphatidylethanolamine + H2O <=> 1,2-Diacyl-sn-glycerol + Ethanolamine phosphate (R02052, EC 3.1.4.3). Catalysed by phospholipase C: IGS75_05575, IGS75_07960, IGS75_08790, IGS75_12155.
Phosphatidylethanolamine <=> Phosphatidyl-N-methylethanolamine. S-Adenosyl-L-methionine + Phosphatidylethanolamine <=> S-Adenosyl-L-homocysteine + Phosphatidyl-N-methylethanolamine (R02056, EC 2.1.1.17). Catalysed by phosphatidylethanolamine/phosphatidyl-N-methylethanolamine N-methyltransferase: IGS75_10705.
Phosphatidyl-N-methylethanolamine <=> Phosphatidyl-N-dimethylethanolamine. S-Adenosyl-L-methionine + Phosphatidyl-N-methylethanolamine <=> S-Adenosyl-L-homocysteine + Phosphatidyl-N-dimethylethanolamine (R03424, EC 2.1.1.71). Catalysed by phosphatidylethanolamine/phosphatidyl-N-methylethanolamine N-methyltransferase: IGS75_10705.
Phosphatidyl-N-dimethylethanolamine <=> Phosphatidylcholine. S-Adenosyl-L-methionine + Phosphatidyl-N-dimethylethanolamine <=> S-Adenosyl-L-homocysteine + Phosphatidylcholine (R01320, EC 2.1.1.71). Catalysed by phosphatidylethanolamine/phosphatidyl-N-methylethanolamine N-methyltransferase: IGS75_10705.
ADP <=> ATP. ATP + NDP <=> ADP + Nucleoside triphosphate (R00331, EC 2.7.4.6). Catalysed by nucleoside-diphosphate kinase: ndk (IGS75_11030).
L-Glutamate 5-semialdehyde <=> L-Glutamyl 5-phosphate. L-Glutamate 5-semialdehyde + Orthophosphate + NADP+ <=> L-Glutamyl 5-phosphate + NADPH + H+ (R03313, EC 1.2.1.41). Catalysed by glutamate-5-semialdehyde dehydrogenase: IGS75_06405.
N-Acetyl-L-glutamate 5-semialdehyde <=> N-Acetyl-L-glutamate 5-phosphate. N-Acetyl-L-glutamate 5-semialdehyde + Orthophosphate + NADP+ <=> N-Acetyl-L-glutamate 5-phosphate + NADPH + H+ (R03443, EC 1.2.1.38). Catalysed by N-acetyl-gamma-glutamyl-phosphate reductase: argC (IGS75_08415).
L-Ornithine <=> Putrescine. L-Ornithine <=> Putrescine + CO2 (R00670, EC 4.1.1.17). Catalysed by ornithine decarboxylase: IGS75_02685.
S-Adenosylmethioninamine + Putrescine <=> Spermidine. S-Adenosylmethioninamine + Putrescine <=> 5'-Methylthioadenosine + Spermidine (R01920, EC 2.5.1.16). Catalysed by spermidine synthase: speE (IGS75_06120).
L-Ornithine <=> L-Proline. L-Ornithine <=> L-Proline + Ammonia (R00671, EC 4.3.1.12). Catalysed by ornithine cyclodeaminase: IGS75_08750.
sn-Glycerol 3-phosphate <=> Glycerone phosphate. sn-Glycerol 3-phosphate + NAD+ <=> Glycerone phosphate + NADH + H+ (R00842, EC 1.1.1.94). Catalysed by glycerol-3-phosphate dehydrogenase (NAD(P)+): IGS75_10790.
sn-Glycerol 3-phosphate <=> Glycerone phosphate. sn-Glycerol 3-phosphate + NADP+ <=> Glycerone phosphate + NADPH + H+ (R00844, EC 1.1.1.94). Catalysed by glycerol-3-phosphate dehydrogenase (NAD(P)+): IGS75_10790.
sn-Glycerol 3-phosphate <=> Glycerone phosphate. sn-Glycerol 3-phosphate + FAD <=> Glycerone phosphate + FADH2 (R00848, EC 1.1.5.3). Catalysed by glycerol-3-phosphate dehydrogenase: glpD (IGS75_11810).
sn-Glycerol 3-phosphate <=> 1-Acyl-sn-glycerol 3-phosphate. Acyl phosphate + sn-Glycerol 3-phosphate <=> 1-Acyl-sn-glycerol 3-phosphate + Orthophosphate (R12241, EC 2.3.1.275). Catalysed by acyl phosphate:glycerol-3-phosphate acyltransferase: plsY (IGS75_06940).
D-Ribulose 5-phosphate <=> D-Xylulose 5-phosphate (R01529, EC 5.1.3.1). Catalysed by ribulose-phosphate 3-epimerase: rpe (IGS75_07755).
2-Polyprenyl-6-methoxyphenol <=> 2-Polyprenyl-6-methoxy-1,4-benzoquinone. 2-Polyprenyl-6-methoxyphenol + Oxygen <=> 2-Polyprenyl-6-methoxy-1,4-benzoquinone + H2O (R08773, EC 1.14.13.-). Catalysed by 2-octaprenyl-6-methoxyphenol hydroxylase: IGS75_04345.
2-Polyprenyl-6-methoxy-1,4-benzoquinone <=> 2-Polyprenyl-3-methyl-6-methoxy-1,4-benzoquinone. 2-Polyprenyl-6-methoxy-1,4-benzoquinone + S-Adenosyl-L-methionine <=> 2-Polyprenyl-3-methyl-6-methoxy-1,4-benzoquinone + S-Adenosyl-L-homocysteine (R08774). Catalysed by demethylmenaquinone methyltransferase / 2-methoxy-6-polyprenyl-1,4-benzoquinol methylase: IGS75_13420.
D-Fructose 1,6-bisphosphate <=> Glycerone phosphate + D-Glyceraldehyde 3-phosphate (R01068, EC 4.1.2.13). Catalysed by fructose-bisphosphate aldolase, class I: IGS75_09160; fructose-bisphosphate aldolase, class II: fbaA (IGS75_04515).
D-Glyceraldehyde 3-phosphate <=> Glycerone phosphate (R01015, EC 5.3.1.1). Catalysed by triosephosphate isomerase (TIM): IGS75_12890.
D-Glyceraldehyde 3-phosphate <=> 3-Phospho-D-glyceroyl phosphate. D-Glyceraldehyde 3-phosphate + Orthophosphate + NAD+ <=> 3-Phospho-D-glyceroyl phosphate + NADH + H+ (R01061, EC 1.2.1.12). Catalysed by glyceraldehyde 3-phosphate dehydrogenase (phosphorylating): gap (IGS75_03330).
D-Glyceraldehyde 3-phosphate + D-Fructose 6-phosphate <=> D-Erythrose 4-phosphate + D-Xylulose 5-phosphate. D-Fructose 6-phosphate + D-Glyceraldehyde 3-phosphate <=> D-Erythrose 4-phosphate + D-Xylulose 5-phosphate (R01067, EC 2.2.1.1). Catalysed by transketolase: tkt (IGS75_09915).
D-Glyceraldehyde 3-phosphate + Sedoheptulose 7-phosphate <=> D-Xylulose 5-phosphate + D-Ribose 5-phosphate. Sedoheptulose 7-phosphate + D-Glyceraldehyde 3-phosphate <=> D-Ribose 5-phosphate + D-Xylulose 5-phosphate (R01641, EC 2.2.1.1). Catalysed by transketolase: tkt.
D-Ribose 5-phosphate <=> 5-Phospho-alpha-D-ribose 1-diphosphate. ATP + D-Ribose 5-phosphate <=> AMP + 5-Phospho-alpha-D-ribose 1-diphosphate (R01049, EC 2.7.6.1). Catalysed by ribose-phosphate pyrophosphokinase: IGS75_05440.
D-Ribose 5-phosphate <=> D-Ribulose 5-phosphate (R01056, EC 5.3.1.6). Catalysed by ribose 5-phosphate isomerase A: rpiA (IGS75_09940).
D-Glyceraldehyde 3-phosphate + Sedoheptulose 7-phosphate <=> D-Erythrose 4-phosphate + D-Fructose 6-phosphate. Sedoheptulose 7-phosphate + D-Glyceraldehyde 3-phosphate <=> D-Erythrose 4-phosphate + D-Fructose 6-phosphate (R08575, EC 2.2.1.2). Catalysed by transaldolase / glucose-6-phosphate isomerase: IGS75_09920.
D-Fructose 6-phosphate <=> D-Fructose 1,6-bisphosphate. D-Fructose 1,6-bisphosphate + H2O <=> D-Fructose 6-phosphate + Orthophosphate (R00762, EC 3.1.3.11). Catalysed by fructose-1,6-bisphosphatase II / sedoheptulose-1,7-bisphosphatase: glpX (IGS75_09045).
2-Oxoadipate <=> Glutaryl-CoA. 2-Oxoadipate + CoA + NAD+ <=> Glutaryl-CoA + CO2 + NADH + H+ (R01933, EC 1.2.1.-). Catalysed by dihydrolipoyl dehydrogenase: lpdA; 2-oxoglutarate dehydrogenase E2 component (dihydrolipoamide succinyltransferase): sucB.
Indole <=> L-Tryptophan. L-Serine + Indole <=> L-Tryptophan + H2O (R00674, EC 4.2.1.20). Catalysed by tryptophan synthase alpha chain: IGS75_06620; tryptophan synthase beta chain: trpB.
S-Adenosyl-L-methionine <=> S-Adenosylmethioninamine. S-Adenosyl-L-methionine + H+ <=> S-Adenosylmethioninamine + CO2 (R00178, EC 4.1.1.50). Catalysed by S-adenosylmethionine decarboxylase: speD (IGS75_06115).
L-Arginine <=> Urea + L-Ornithine. L-Arginine + H2O <=> L-Ornithine + Urea (R00551, EC 3.5.3.1). Catalysed by arginase: rocF (IGS75_08755).
Prephenate <=> 3-(4-Hydroxyphenyl)pyruvate. Prephenate + NAD+ <=> 3-(4-Hydroxyphenyl)pyruvate + CO2 + NADH + H+ (R01728, EC 1.3.1.12). Catalysed by cyclohexadieny/prephenate dehydrogenase: IGS75_12720.
Isocitrate <=> 2-Oxoglutarate. Isocitrate + NAD+ <=> 2-Oxoglutarate + CO2 + NADH + H+ (R00709, EC 1.1.1.41). Catalysed by isocitrate dehydrogenase (NAD+): IGS75_07705.
(S)-Malate <=> Oxaloacetate. (S)-Malate + Quinone <=> Oxaloacetate + Hydroquinone (R00361, EC 1.1.5.4). Catalysed by malate dehydrogenase (quinone): mqo (IGS75_11715).
(S)-Malate <=> Fumarate. (S)-Malate <=> Fumarate + H2O (R01082, EC 4.2.1.2). Catalysed by fumarate hydratase, class II: IGS75_09615, fumC (IGS75_13780).
D-Glucose 1-phosphate <=> alpha-D-Glucose 6-phosphate (R00959, EC 5.4.2.2). Catalysed by phosphoglucomutase: IGS75_03100.
alpha-D-Glucose 6-phosphate <=> beta-D-Glucose 6-phosphate (R02739, EC 5.3.1.9). Catalysed by transaldolase / glucose-6-phosphate isomerase: IGS75_09920.
beta-D-Glucose 6-phosphate <=> D-Glucono-1,5-lactone 6-phosphate. beta-D-Glucose 6-phosphate + NADP+ <=> D-Glucono-1,5-lactone 6-phosphate + NADPH + H+ (R02736, EC 1.1.1.363, 1.1.1.49). Catalysed by glucose-6-phosphate 1-dehydrogenase: zwf (IGS75_00915).
D-Glucono-1,5-lactone 6-phosphate <=> 6-Phospho-D-gluconate. D-Glucono-1,5-lactone 6-phosphate + H2O <=> 6-Phospho-D-gluconate (R02035, EC 3.1.1.31). Catalysed by 6-phosphogluconolactonase: pgl (IGS75_09935); 6-phosphogluconolactonase: IGS75_00200, IGS75_00780.
6-Phospho-D-gluconate <=> D-Ribulose 5-phosphate. 6-Phospho-D-gluconate + NADP+ <=> D-Ribulose 5-phosphate + CO2 + NADPH + H+ (R01528, EC 1.1.1.44). Catalysed by 6-phosphogluconate dehydrogenase: gnd (IGS75_08065), gnd (IGS75_09925).
6-Phospho-D-gluconate <=> D-Ribulose 5-phosphate. 6-Phospho-D-gluconate + NAD+ <=> D-Ribulose 5-phosphate + CO2 + NADH + H+ (R10221, EC 1.1.1.343). Catalysed by 6-phosphogluconate dehydrogenase: gnd.
beta-D-Glucose 6-phosphate <=> D-Glucono-1,5-lactone 6-phosphate. beta-D-Glucose 6-phosphate + NAD+ <=> D-Glucono-1,5-lactone 6-phosphate + NADH + H+ (R10907, EC 1.1.1.363). Catalysed by glucose-6-phosphate 1-dehydrogenase: zwf.
alpha-D-Glucose 6-phosphate <=> beta-D-Fructose 6-phosphate (R02740, EC 5.3.1.9). Catalysed by transaldolase / glucose-6-phosphate isomerase: IGS75_09920.
alpha-D-Glucose 6-phosphate <=> D-Fructose 6-phosphate (R13199, EC 5.3.1.9). Catalysed by transaldolase / glucose-6-phosphate isomerase: IGS75_09920.
D-Glucose 1-phosphate <=> D-Glucose 6-phosphate (R08639, EC 5.4.2.2). Catalysed by phosphoglucomutase: IGS75_03100.
D-Glucose 6-phosphate <=> D-Glucose. ATP + D-Glucose <=> ADP + D-Glucose 6-phosphate (R00299, EC 2.7.1.2). Catalysed by glucokinase: glk (IGS75_13350).
D-Glucose <=> D-Glucono-1,5-lactone. D-Glucose + Quinone <=> D-Glucono-1,5-lactone + Hydroquinone (R00305, EC 1.1.5.9). Catalysed by glucose dehydrogenase: IGS75_00810, IGS75_13945, IGS75_14610.
D-Glucono-1,5-lactone <=> D-Gluconic acid. D-Glucono-1,5-lactone + H2O <=> D-Gluconic acid (R01519, EC 3.1.1.17). Catalysed by gluconolactonase: IGS75_00760, IGS75_08025.
D-Gluconic acid <=> 6-Phospho-D-gluconate. ATP + D-Gluconic acid <=> ADP + 6-Phospho-D-gluconate (R01737, EC 2.7.1.12). Catalysed by gluconokinase: IGS75_09945.
D-Glucose <=> D-Glucono-1,5-lactone. D-Glucose + Ubiquinone <=> D-Glucono-1,5-lactone + Ubiquinol (R06620, EC 1.1.5.2). Catalysed by quinoprotein glucose dehydrogenase: IGS75_01835, IGS75_03370, IGS75_05190.
D-Glucose 6-phosphate <=> D-Fructose 6-phosphate (R00771, EC 5.3.1.9). Catalysed by transaldolase / glucose-6-phosphate isomerase: IGS75_09920.
1D-myo-Inositol 3-phosphate <=> myo-Inositol. 1D-myo-Inositol 3-phosphate + H2O <=> myo-Inositol + Orthophosphate (R01187, EC 3.1.3.25). Catalysed by myo-inositol-1(or 4)-monophosphatase: IGS75_01705, IGS75_08560, IGS75_11590.
L-Homoserine <=> O-Succinyl-L-homoserine. Succinyl-CoA + L-Homoserine <=> CoA + O-Succinyl-L-homoserine (R01777, EC 2.3.1.46). Catalysed by homoserine O-acetyltransferase/O-succinyltransferase: IGS75_01280.
L-Threonine <=> Glycine. L-Threonine <=> Glycine + Acetaldehyde (R00751, EC 4.1.2.48). Catalysed by threonine aldolase: IGS75_04575.
L-Threonine <=> 2-Oxobutanoate. L-Threonine <=> 2-Oxobutanoate + Ammonia (R00996, EC 4.3.1.19). Catalysed by threonine dehydratase: IGS75_02125.
Fe-coproporphyrin III <=> Coproporphyrin III. Fe-coproporphyrin III + 2 H+ <=> Coproporphyrin III + Fe2+ (R11329, EC 4.99.1.9). Catalysed by protoporphyrin/coproporphyrin ferrochelatase: IGS75_05295.
Aminofructose 6-phosphate <=> Iminoerythrose 4-phosphate. Aminofructose 6-phosphate + D-Ribose 5-phosphate <=> Iminoerythrose 4-phosphate + Sedoheptulose 7-phosphate (R06590, EC 2.2.1.1). Catalysed by transketolase: tkt.
AMP <=> ADP. ATP + AMP <=> 2 ADP (R00127, EC 2.7.4.3). Catalysed by adenylate kinase: IGS75_02290.
IMP <=> 1-(5'-Phosphoribosyl)-5-formamido-4-imidazolecarboxamide. IMP + H2O <=> 1-(5'-Phosphoribosyl)-5-formamido-4-imidazolecarboxamide (R01127, EC 3.5.4.10). Catalysed by phosphoribosylaminoimidazolecarboxamide formyltransferase / IMP cyclohydrolase: purH (IGS75_02630).
IMP <=> Xanthosine 5'-phosphate. IMP + NAD+ + H2O <=> Xanthosine 5'-phosphate + NADH + H+ (R01130, EC 1.1.1.205). Catalysed by IMP dehydrogenase: guaB (IGS75_12795).
Xanthosine 5'-phosphate <=> Xanthine. Xanthosine 5'-phosphate + Diphosphate <=> Xanthine + 5-Phospho-alpha-D-ribose 1-diphosphate (R02142, EC 2.4.2.22). Catalysed by xanthine phosphoribosyltransferase: gpt (IGS75_01060).
Sulfate <=> Adenylyl sulfate. ATP + Sulfate <=> Diphosphate + Adenylyl sulfate (R00529, EC 2.7.7.4). Catalysed by bifunctional enzyme CysN/CysC: cysC (IGS75_04975); sulfate adenylyltransferase subunit 2: IGS75_04980.
L-Asparagine <=> L-Aspartate. ATP + L-Aspartate + L-Glutamine + H2O <=> AMP + Diphosphate + L-Asparagine + L-Glutamate (R00578, EC 6.3.5.4). Catalysed by asparagine synthase (glutamine-hydrolysing): asnB (IGS75_11195).
Ethanol <=> Acetaldehyde. Ethanol + NAD+ <=> Acetaldehyde + NADH + H+ (R00754, EC 1.1.1.1). Catalysed by S-(hydroxymethyl)glutathione dehydrogenase / alcohol dehydrogenase: IGS75_11465, IGS75_14205, IGS75_14260.
5-Phosphoribosylamine <=> 5-Phospho-alpha-D-ribose 1-diphosphate. 5-Phosphoribosylamine + Diphosphate + L-Glutamate <=> L-Glutamine + 5-Phospho-alpha-D-ribose 1-diphosphate + H2O (R01072, EC 2.4.2.14). Catalysed by amidophosphoribosyltransferase: IGS75_09600.
L-Leucine <=> 4-Methyl-2-oxopentanoate. L-Leucine + 2-Oxoglutarate <=> 4-Methyl-2-oxopentanoate + L-Glutamate (R01090, EC 2.6.1.42). Catalysed by branched-chain amino acid aminotransferase: IGS75_02740, IGS75_10600.
alpha-D-Glucose <=> beta-D-Glucose (R01602, EC 5.1.3.3). Catalysed by aldose 1-epimerase: IGS75_04355.
beta-D-Glucose <=> beta-D-Glucose 6-phosphate. ATP + beta-D-Glucose <=> ADP + beta-D-Glucose 6-phosphate (R01600, EC 2.7.1.2). Catalysed by glucokinase: glk.
Apo-[acyl-carrier protein] <=> Acyl-carrier protein. CoA + Apo-[acyl-carrier protein] <=> Adenosine 3',5'-bisphosphate + Acyl-carrier protein (R01625, EC 2.7.8.7). Catalysed by holo-[acyl-carrier protein] synthase: IGS75_10430.
alpha-D-Glucose <=> alpha-D-Glucose 6-phosphate. ATP + alpha-D-Glucose <=> ADP + alpha-D-Glucose 6-phosphate (R01786, EC 2.7.1.2). Catalysed by glucokinase: glk.
N-Acetylornithine <=> N-Acetyl-L-glutamate 5-semialdehyde. N-Acetylornithine + 2-Oxoglutarate <=> N-Acetyl-L-glutamate 5-semialdehyde + L-Glutamate (R02283, EC 2.6.1.11). Catalysed by acetylornithine/N-succinyldiaminopimelate aminotransferase: IGS75_06800.
Prunasin <=> Mandelonitrile. Prunasin + H2O <=> Mandelonitrile + D-Glucose (R02558, EC 3.2.1.21). Catalysed by beta-glucosidase: IGS75_12370.
Prunasin <=> Amygdalin. Prunasin + D-Glucose <=> Amygdalin + H2O (R02985, EC 3.2.1.21). Catalysed by beta-glucosidase: IGS75_12370.
(S,S)-Butane-2,3-diol <=> (S)-Acetoin. (S,S)-Butane-2,3-diol + NAD+ <=> (S)-Acetoin + NADH + H+ (R03707, EC 1.1.1.76). Catalysed by meso-butanediol dehydrogenase / (S,S)-butanediol dehydrogenase / diacetyl reductase: IGS75_12600.
5-Phosphoribosylamine <=> 5'-Phosphoribosylglycinamide. ATP + 5-Phosphoribosylamine + Glycine <=> ADP + Orthophosphate + 5'-Phosphoribosylglycinamide (R04144, EC 6.3.4.13). Catalysed by phosphoribosylamine---glycine ligase: purD (IGS75_10025).
5'-Phosphoribosylglycinamide <=> 5'-Phosphoribosyl-N-formylglycinamide. 10-Formyltetrahydrofolate + 5'-Phosphoribosylglycinamide <=> Tetrahydrofolate + 5'-Phosphoribosyl-N-formylglycinamide (R04325, EC 2.1.2.2). Catalysed by phosphoribosylglycinamide formyltransferase 1: IGS75_11035.
5'-Phosphoribosyl-N-formylglycinamide <=> 2-(Formamido)-N1-(5'-phosphoribosyl)acetamidine. ATP + 5'-Phosphoribosyl-N-formylglycinamide + L-Glutamine + H2O <=> ADP + Orthophosphate + 2-(Formamido)-N1-(5'-phosphoribosyl)acetamidine + L-Glutamate (R04463, EC 6.3.5.3). Catalysed by phosphoribosylformylglycinamidine synthase subunit PurS: purS (IGS75_12980); phosphoribosylformylglycinamidine synthase subunit PurQ / glutaminase: purQ; phosphoribosylformylglycinamidine synthase subunit PurL: purL (IGS75_12995).
2-(Formamido)-N1-(5'-phosphoribosyl)acetamidine <=> Aminoimidazole ribotide. ATP + 2-(Formamido)-N1-(5'-phosphoribosyl)acetamidine <=> ADP + Orthophosphate + Aminoimidazole ribotide (R04208, EC 6.3.3.1). Catalysed by phosphoribosylformylglycinamidine cyclo-ligase: IGS75_11040.
Aminoimidazole ribotide <=> 5-Carboxyamino-1-(5-phospho-D-ribosyl)imidazole. ATP + Aminoimidazole ribotide + HCO3- <=> ADP + Orthophosphate + 5-Carboxyamino-1-(5-phospho-D-ribosyl)imidazole (R07404, EC 6.3.4.18). Catalysed by 5-(carboxyamino)imidazole ribonucleotide synthase: IGS75_13215.
5-Carboxyamino-1-(5-phospho-D-ribosyl)imidazole <=> 1-(5-Phospho-D-ribosyl)-5-amino-4-imidazolecarboxylate (R07405, EC 5.4.99.18). Catalysed by 5-(carboxyamino)imidazole ribonucleotide mutase: purE (IGS75_13220).
1-(5-Phospho-D-ribosyl)-5-amino-4-imidazolecarboxylate <=> 1-(5'-Phosphoribosyl)-5-amino-4-(N-succinocarboxamide)-imidazole. ATP + 1-(5-Phospho-D-ribosyl)-5-amino-4-imidazolecarboxylate + L-Aspartate <=> ADP + Orthophosphate + 1-(5'-Phosphoribosyl)-5-amino-4-(N-succinocarboxamide)-imidazole (R04591, EC 6.3.2.6). Catalysed by phosphoribosylaminoimidazole-succinocarboxamide synthase: IGS75_12975.
1-(5'-Phosphoribosyl)-5-amino-4-(N-succinocarboxamide)-imidazole <=> 1-(5'-Phosphoribosyl)-5-amino-4-imidazolecarboxamide. 1-(5'-Phosphoribosyl)-5-amino-4-(N-succinocarboxamide)-imidazole <=> Fumarate + 1-(5'-Phosphoribosyl)-5-amino-4-imidazolecarboxamide (R04559, EC 4.3.2.2). Catalysed by adenylosuccinate lyase: IGS75_12970.
1-(5'-Phosphoribosyl)-5-amino-4-imidazolecarboxamide <=> 1-(5'-Phosphoribosyl)-5-formamido-4-imidazolecarboxamide. 10-Formyltetrahydrofolate + 1-(5'-Phosphoribosyl)-5-amino-4-imidazolecarboxamide <=> Tetrahydrofolate + 1-(5'-Phosphoribosyl)-5-formamido-4-imidazolecarboxamide (R04560, EC 2.1.2.3). Catalysed by phosphoribosylaminoimidazolecarboxamide formyltransferase / IMP cyclohydrolase: purH.
2-Octaprenyl-6-methoxy-1,4-benzoquinone <=> 2-Octaprenyl-3-methyl-6-methoxy-1,4-benzoquinone. 2-Octaprenyl-6-methoxy-1,4-benzoquinone + S-Adenosyl-L-methionine <=> 2-Octaprenyl-3-methyl-6-methoxy-1,4-benzoquinone + S-Adenosyl-L-homocysteine (R04990). Catalysed by demethylmenaquinone methyltransferase / 2-methoxy-6-polyprenyl-1,4-benzoquinol methylase: IGS75_13420.
Ethanol <=> Acetaldehyde. Ethanol + 2 Ferricytochrome c <=> 2 Ferrocytochrome c + Acetaldehyde + 2 H+ (R05198, EC 1.1.2.8). Catalysed by alcohol dehydrogenase (cytochrome c): IGS75_08895.
2-Octaprenyl-3-methyl-5-hydroxy-6-methoxy-1,4-benzoquinone <=> Ubiquinone-8. 2-Octaprenyl-3-methyl-5-hydroxy-6-methoxy-1,4-benzoquinone + S-Adenosyl-L-methionine <=> Ubiquinone-8 + S-Adenosyl-L-homocysteine (R05614, EC 2.1.1.64). Catalysed by 2-polyprenyl-6-hydroxyphenyl methylase / 3-demethylubiquinone-9 3-methyltransferase: ubiG.
Diplopterol <=> Squalene. Squalene + H2O <=> Diplopterol (R07323, EC 4.2.1.129). Catalysed by squalene-hopene/tetraprenyl-beta-curcumene cyclase: shc (IGS75_12765).
Ethanol <=> Acetaldehyde. Ethanol + Ubiquinone <=> Acetaldehyde + Ubiquinol (R09479, EC 1.1.5.5). Catalysed by alcohol dehydrogenase (quinone), dehydrogenase subunit: IGS75_06000; alcohol dehydrogenase (quinone), cytochrome c subunit: IGS75_00740, IGS75_05995, IGS75_07940.
meso-2,3-Butanediol <=> (R)-Acetoin. meso-2,3-Butanediol + NAD+ <=> (R)-Acetoin + NADH + H+ (R10505, EC 1.1.1.-). Catalysed by meso-butanediol dehydrogenase / (S,S)-butanediol dehydrogenase / diacetyl reductase: IGS75_12600.
UDP-glucose <=> D-Glucose 1-phosphate. UTP + D-Glucose 1-phosphate <=> Diphosphate + UDP-glucose (R00289, EC 2.7.7.9). Catalysed by UTP--glucose-1-phosphate uridylyltransferase: galU (IGS75_00230).
D-Fructose <=> D-Fructose 6-phosphate. ATP + D-Fructose <=> ADP + D-Fructose 6-phosphate (R00760, EC 2.7.1.4). Catalysed by fructokinase: IGS75_01935.
UDP-glucose <=> alpha,alpha'-Trehalose 6-phosphate. UDP-glucose + alpha-D-Glucose 6-phosphate <=> UDP + alpha,alpha'-Trehalose 6-phosphate (R02737, EC 2.4.1.15). Catalysed by trehalose 6-phosphate synthase: IGS75_06275.
alpha,alpha'-Trehalose 6-phosphate <=> alpha,alpha-Trehalose. alpha,alpha'-Trehalose 6-phosphate + H2O <=> alpha,alpha-Trehalose + Orthophosphate (R02778, EC 3.1.3.12). Catalysed by trehalose 6-phosphate phosphatase: otsB (IGS75_06270).
Enzyme N6-(dihydrolipoyl)lysine + NAD+ <=> Enzyme N6-(lipoyl)lysine + NADH + H+ (R07618, EC 1.8.1.4). Catalysed by dihydrolipoyl dehydrogenase: lpdA.

## Other genes on the map
IGS75_06065: alpha-keto acid decarboxylase family protein [K01568; EC 4.1.1.1]
IGS75_13760: alpha-keto acid decarboxylase family protein [K01568; EC 4.1.1.1]
plsX (IGS75_00590): phosphate acyltransferase PlsX [K03621; EC 2.3.1.274]

Name of this pathway: Biosynthesis of secondary metabolites - Gluconobacter sphaericus
KEGG pathway gsp01110

## Modules complete in this genome
Valine/isoleucine biosynthesis, pyruvate => valine / 2-oxobutanoate => isoleucine (M00019)
Cysteine biosynthesis, serine => cysteine (M00021)
Shikimate pathway, phosphoenolpyruvate + erythrose-4P => chorismate (M00022)
Tryptophan biosynthesis, chorismate => tryptophan (M00023)
Histidine biosynthesis, PRPP => histidine (M00026)
Threonine biosynthesis, aspartate => homoserine => threonine (M00018)
Leucine biosynthesis, 2-oxoisovalerate => 2-oxoisocaproate (M00432)
dTDP-L-Rha biosynthesis, Glc-1P => dTDP-L-Rha (M00793)

## Related pathways
Glycolysis / Gluconeogenesis; Citrate cycle (TCA cycle); Pentose phosphate pathway; Ascorbate and aldarate metabolism; Ubiquinone and other terpenoid-quinone biosynthesis; Arginine biosynthesis; Purine metabolism; Alanine, aspartate and glutamate metabolism; Glycine, serine and threonine metabolism; Monobactam biosynthesis; Cysteine and methionine metabolism; Valine, leucine and isoleucine degradation; Valine, leucine and isoleucine biosynthesis; Lysine biosynthesis; Carbapenem biosynthesis; Histidine metabolism; Tryptophan metabolism; Phenylalanine, tyrosine and tryptophan biosynthesis; Novobiocin biosynthesis; Cyanoamino acid metabolism; Starch and sucrose metabolism; Streptomycin biosynthesis; Polyketide sugar unit biosynthesis; Acarbose and validamycin biosynthesis; Glycerophospholipid metabolism; Glyoxylate and dicarboxylate metabolism; Butanoate metabolism; Riboflavin metabolism; Pantothenate and CoA biosynthesis; Porphyrin metabolism; Terpenoid backbone biosynthesis; Sesquiterpenoid and triterpenoid biosynthesis; Biosynthesis of various plant secondary metabolites
